KBase model GCF_000418365.1: Exchange and demand reactions
Organism: Corynebacterium terpenotabidum Y-11
87 reactions.

Boundary reactions, extracellular space, leaves the system: Gly-Gln; ARSENOBETAINE; Amylotriose; BET; Gly-Cys; GABA; Cytosine; D-Mannitol; L-methionine R-oxide; Sulfoacetate; hexanesulfonate; Gly-Met; Taurine; Maltohexaose; L-Cysteate; gly-asp-L; N-Acetyl-D-glucosamine; Gly-Phe; Ornithine; Isethionate; D-Methionine; Sorbitol; Hg2+; Sucrose; Maltose; MOPS; Ala-His; Uracil; Ursin; Cys-Gly; H2S2O3; L-Glutamine; Ala-Gln; Cd2+; L-alanylglycine; Ala-Leu; L-Methionine S-oxide; L-Glutamate; GLUM; Pb; L-Methionine; CO2; L-Arginine; Gly-Tyr; ala-L-asp-L; Gly-Leu; methanesulfonate; ala-L-glu-L; gly-glu-L; met-L-ala-L; L-Tyrosine; L-Tryptophan; gly-pro-L; PPi; TRHL; L-Proline; ethanesulfonate; Salicin; Dulcose; D-Mannose; L-Phenylalanine; XAN; HYXN; butanesulfonate; Choline; ala-L-Thr-L; gly-asn-L; D-Fructose.
Boundary reactions, extracellular space, both ways: Ca2+; O2; H+; Sulfate; Cl-; Mn2+; fe3; K+; Co2+; Phosphate; Cu2+; Zn2+; Mg; D-Glucose; NH3; Na+; H2O.
Boundary reactions, cytosol, leaves the system: Biomass; glycogen(n-1).